One subsystem of Ec_iJR904 (demilappa/WorkshopTest1), a genome-scale metabolic model of Escherichia coli str. K-12 substr. MG1655: 4 reactions and 4 genes.

1. allantoinase, EC 3.5.2.5
   Allantoin + H2O => Allantoate + H+  (cytoplasm)
   Genes: allB [b0512]
   Evidence: PMID 10601204

2. Allantoate amidinohydrolase, EC 3.5.3.4
   Allantoate + H2O => (-)-Ureidoglycolate + Urea  (cytoplasm)
   Genes: allC [b0516]
   Evidence: PMID 10601204

3. Ureidoglycolate hydrolase, EC 3.5.3.19
   H2O + 2 H+ + (-)-Ureidoglycolate => CO2 + Glyoxylate + 2 Ammonium  (cytoplasm)
   Genes: allA [b0505]
   Evidence: PMID 10601204

4. Cyanate aminohydrolase, EC 4.2.1.104
   Cyanate + 3 H+ + Bicarbonate => 2 CO2 + Ammonium  (cytoplasm)
   Genes: cynS [b0340]
   Evidence: PMID 8444806

Subsystem: Nitrogen Metabolism